Model Exported from COBRA Toolbox (hongzhonglu/yeast_GEM_multi_omics_analysis): Transport [c, e]
Organism: Saccharomyces cerevisiae S288C
216 reactions and 92 genes.

1. ATPase, cytosolic
   ATP + H2O -> ADP + H+ + phosphate  (cytoplasm)
   Genes: (PMP1 [YCR024C-A] and PMP2 [YEL017C-A] and PMA1 [YGL008C]) or (PMP1 [YCR024C-A] and PMP2 [YEL017C-A] and PMA2 [YPL036W]) or YND1 [YER005W]

2. (R,R)-butanediol transport
   (R,R)-2,3-butanediol (s_0035) <-> (R,R)-2,3-butanediol (s_0036)  (cytoplasm)

3. 2-methylbutyl transport
   2-methylbutyl acetate (s_0172) -> 2-methylbutyl acetate (s_0173)  (cytoplasm)

4. 4-aminobutyrate transport
   gamma-aminobutyrate (s_0736) + H+ (s_0796) -> gamma-aminobutyrate (s_0734) + H+ (s_0794)  (cytoplasm)
   Genes: UGA4 [YDL210W] or PUT4 [YOR348C]

5. 5-aminolevulinate transport
   5-aminolevulinate (s_0316) + H+ (s_0796) -> 5-aminolevulinate (s_0315) + H+ (s_0794)  (cytoplasm)
   Genes: UGA4 [YDL210W]

6. 5-formyltetrahydrofolic acid transport
   5-formyltetrahydrofolic acid (s_0320) <-> 5-formyltetrahydrofolic acid (s_0319)  (cytoplasm)

7. acetic ester transport
   ethyl acetate (s_0685) -> ethyl acetate (s_0686)  (cytoplasm)

8. adenine transport
   adenine (s_0384) + H+ (s_0796) -> adenine (s_0383) + H+ (s_0794)  (cytoplasm)
   Genes: FCY2 [YER056C] or FCY21 [YER060W] or FCY22 [YER060W-A]

9. ammonia transport
   ammonium (s_0420) <-> ammonium (s_0419)  (cytoplasm)
   Genes: ATO3 [YDR384C] or MEP1 [YGR121C] or MEP2 [YNL142W] or MEP3 [YPR138C]

10. choline transport
   choline (s_0513) + H+ (s_0796) -> choline (s_0512) + H+ (s_0794)  (cytoplasm)
   Genes: HNM1 [YGL077C]

11. cytosine transport
   cytosine (s_0546) + H+ (s_0796) -> cytosine (s_0545) + H+ (s_0794)  (cytoplasm)
   Genes: FCY2 [YER056C] or FCY21 [YER060W] or FCY22 [YER060W-A] or TPN1 [YGL186C]

12. D-fructose transport
   D-fructose (s_0554) -> D-fructose (s_0553)  (cytoplasm)
   Genes: HXT15 [YDL245C] or HXT7 [YDR342C] or HXT6 [YDR343C] or HXT3 [YDR345C] or HXT13 [YEL069C] or HXT10 [YFL011W] or HXT4 [YHR092C] or HXT1 [YHR094C] or HXT5 [YHR096C] or HXT8 [YJL214W] or HXT9 [YJL219W] or HXT16 [YJR158W] or HXT2 [YMR011W] or HXT17 [YNR072W] or HXT11 [YOL156W]
   Note: equation curated (Issue #332)

13. D-mannose transport
   D-mannose (s_0572) + H+ (s_0796) -> D-mannose (s_0571) + H+ (s_0794)  (cytoplasm)
   Genes: HXT15 [YDL245C] or HXT7 [YDR342C] or HXT1 [YHR094C] or HXT6 [YDR343C] or HXT3 [YDR345C] or HXT13 [YEL069C] or HXT10 [YFL011W] or HXT5 [YHR096C] or HXT8 [YJL214W] or HXT9 [YJL219W] or HXT16 [YJR158W] or HXT17 [YNR072W] or HXT11 [YOL156W]

14. episterol transport
   episterol (s_0659) <-> episterol (s_0657)  (cytoplasm)
   Genes: PDR11 [YIL013C] or AUS1 [YOR011W]

15. ergosterol transport
   ergosterol (s_0668) <-> ergosterol (s_0666)  (cytoplasm)
   Genes: PDR11 [YIL013C] or AUS1 [YOR011W]

16. ethanolamine transport
   ethanolamine (s_0684) <-> ethanolamine (s_0683)  (cytoplasm)
   Genes: HNM1 [YGL077C]

17. fecosterol transport
   fecosterol (s_0702) <-> fecosterol (s_0700)  (cytoplasm)
   Genes: PDR11 [YIL013C] or AUS1 [YOR011W]

18. folic acid transport
   folate (s_0720) <-> folate (s_0719)  (cytoplasm)

19. glucose transport
   D-glucose (s_0565) -> D-glucose (s_0563)  (cytoplasm)
   Genes: HXT15 [YDL245C] or MPH2 [YDL247W] or HXT7 [YDR342C] or HXT6 [YDR343C] or HXT3 [YDR345C] or STL1 [YDR536W] or HXT13 [YEL069C] or HXT10 [YFL011W] or HXT4 [YHR092C] or HXT1 [YHR094C] or HXT5 [YHR096C] or HXT8 [YJL214W] or HXT9 [YJL219W] or HXT16 [YJR158W] or MPH3 [YJR160C] or GAL2 [YLR081W] or HXT2 [YMR011W] or HXT17 [YNR072W] or HXT11 [YOL156W] or CIN10 [YDR387C]

20. glycero-3-phospho-1-inositol transport
   1-(sn-glycero-3-phospho)-1D-myo-inositol (s_0080) <-> 1-(sn-glycero-3-phospho)-1D-myo-inositol (s_0079)  (cytoplasm)
   Genes: GIT1 [YCR098C]

21. glycero-3-phosphocholine transport
   sn-glycero-3-phosphocholine (s_1435) <-> sn-glycero-3-phosphocholine (s_1433)  (cytoplasm)
   Genes: GIT1 [YCR098C]

22. glycerol transport via channel
   glycerol (s_0765) -> glycerol (s_0766)  (cytoplasm)
   Genes: AQY3 [YFL054C] or FPS1 [YLL043W]

23. glycine transport
   H+ (s_0796) + L-glycine (s_1004) <-> H+ (s_0794) + L-glycine (s_1003)  (cytoplasm)
   Genes: AGP1 [YCL025C] or GAP1 [YKR039W] or TAT2 [YOL020W] or PUT4 [YOR348C] or DIP5 [YPL265W]

24. guanine transport
   guanine (s_0788) + H+ (s_0796) <-> guanine (s_0787) + H+ (s_0794)  (cytoplasm)
   Genes: FCY2 [YER056C] or FCY21 [YER060W] or FCY22 [YER060W-A]

25. inositol transport
   H+ (s_0796) + myo-inositol (s_1154) -> H+ (s_0794) + myo-inositol (s_1153)  (cytoplasm)
   Genes: ITR1 [YDR497C] or ITR2 [YOL103W]

26. iron (II) transport
   iron(2+) (s_0925) -> iron(2+) (s_0924)  (cytoplasm)
   Genes: FET4 [YMR319C] or FET3 [YMR058W]

27. isoamyl acetate transport
   isoamyl acetate (s_0927) -> isoamyl acetate (s_0928)  (cytoplasm)

28. isobutyl acetate transport
   isobutyl acetate (s_0935) -> isobutyl acetate (s_0936)  (cytoplasm)

29. L-alanine transport
   H+ (s_0796) + L-alanine (s_0956) <-> H+ (s_0794) + L-alanine (s_0955)  (cytoplasm)
   Genes: AGP1 [YCL025C] or GAP1 [YKR039W] or PUT4 [YOR348C] or DIP5 [YPL265W]

30. L-asparagine transport
   H+ (s_0796) + L-asparagine (s_0970) <-> H+ (s_0794) + L-asparagine (s_0969)  (cytoplasm)
   Genes: AGP1 [YCL025C] or GNP1 [YDR508C] or GAP1 [YKR039W] or DIP5 [YPL265W]

31. L-aspartate transport
   H+ (s_0796) + L-aspartate (s_0974) <-> H+ (s_0794) + L-aspartate (s_0973)  (cytoplasm)
   Genes: AGP3 [YFL055W] or GAP1 [YKR039W] or DIP5 [YPL265W]

32. L-cystine transport
   H+ (s_0796) + L-cysteine (s_0982) <-> H+ (s_0794) + L-cysteine (s_0981)  (cytoplasm)
   Genes: BAP2 [YBR068C] or TAT1 [YBR069C] or AGP1 [YCL025C] or BAP3 [YDR046C] or GNP1 [YDR508C] or GAP1 [YKR039W] or TAT2 [YOL020W]

33. L-glutamate transport
   H+ (s_0796) + L-glutamate (s_0992) <-> H+ (s_0794) + L-glutamate (s_0991)  (cytoplasm)
   Genes: AGP1 [YCL025C] or AGP3 [YFL055W] or GAP1 [YKR039W] or DIP5 [YPL265W]

34. L-glutamine transport
   H+ (s_0796) + L-glutamine (s_1000) <-> H+ (s_0794) + L-glutamine (s_0999)  (cytoplasm)
   Genes: AGP1 [YCL025C] or GNP1 [YDR508C] or GAP1 [YKR039W] or DIP5 [YPL265W]

35. L-histidine transport
   H+ (s_0796) + L-histidine (s_1007) <-> H+ (s_0794) + L-histidine (s_1006)  (cytoplasm)
   Genes: TAT1 [YBR069C] or HIP1 [YGR191W] or GAP1 [YKR039W]

36. L-isoleucine transport
   H+ (s_0796) + L-isoleucine (s_1017) <-> H+ (s_0794) + L-isoleucine (s_1016)  (cytoplasm)
   Genes: BAP2 [YBR068C] or TAT1 [YBR069C] or AGP1 [YCL025C] or BAP3 [YDR046C] or GAP1 [YKR039W]

37. L-leucine transport
   H+ (s_0796) + L-leucine (s_1022) <-> H+ (s_0794) + L-leucine (s_1021)  (cytoplasm)
   Genes: BAP2 [YBR068C] or TAT1 [YBR069C] or AGP1 [YCL025C] or BAP3 [YDR046C] or GNP1 [YDR508C] or GAP1 [YKR039W]

38. L-lysine transport
   H+ (s_0796) + L-lysine (s_1026) <-> H+ (s_0794) + L-lysine (s_1025)  (cytoplasm)
   Genes: GAP1 [YKR039W] or LYP1 [YNL268W]

39. L-methionine transport
   H+ (s_0796) + L-methionine (s_1030) <-> H+ (s_0794) + L-methionine (s_1029)  (cytoplasm)
   Genes: BAP2 [YBR068C] or AGP1 [YCL025C] or BAP3 [YDR046C] or GNP1 [YDR508C] or MUP1 [YGR055W] or MUP3 [YHL036W] or GAP1 [YKR039W]

40. L-phenylalanine transport
   H+ (s_0796) + L-phenylalanine (s_1033) <-> H+ (s_0794) + L-phenylalanine (s_1032)  (cytoplasm)
   Genes: BAP2 [YBR068C] or AGP1 [YCL025C] or BAP3 [YDR046C] or GAP1 [YKR039W] or TAT2 [YOL020W]

41. L-serine transport
   H+ (s_0796) + L-serine (s_1041) <-> H+ (s_0794) + L-serine (s_1039)  (cytoplasm)
   Genes: AGP1 [YCL025C] or GNP1 [YDR508C] or AGP3 [YFL055W] or GAP1 [YKR039W] or DIP5 [YPL265W] or TMS1 [YDR105C]

42. L-threonine transport
   H+ (s_0796) + L-threonine (s_1046) <-> H+ (s_0794) + L-threonine (s_1045)  (cytoplasm)
   Genes: AGP1 [YCL025C] or GNP1 [YDR508C] or GAP1 [YKR039W]

43. L-tryptophan transport
   H+ (s_0796) + L-tryptophan (s_1049) <-> H+ (s_0794) + L-tryptophan (s_1048)  (cytoplasm)
   Genes: BAP2 [YBR068C] or TAT1 [YBR069C] or BAP3 [YDR046C] or GAP1 [YKR039W] or TAT2 [YOL020W]

44. L-tyrosine transport
   H+ (s_0796) + L-tyrosine (s_1052) <-> H+ (s_0794) + L-tyrosine (s_1051)  (cytoplasm)
   Genes: BAP2 [YBR068C] or TAT1 [YBR069C] or AGP1 [YCL025C] or BAP3 [YDR046C] or GAP1 [YKR039W] or TAT2 [YOL020W]

45. L-valine transport
   H+ (s_0796) + L-valine (s_1057) <-> H+ (s_0794) + L-valine (s_1056)  (cytoplasm)
   Genes: BAP2 [YBR068C] or TAT1 [YBR069C] or AGP1 [YCL025C] or BAP3 [YDR046C] or GAP1 [YKR039W]

46. lanosterol transport
   lanosterol (s_1061) <-> lanosterol (s_1059)  (cytoplasm)
   Genes: PDR11 [YIL013C] or AUS1 [YOR011W]

47. phenethyl acetate transport
   phenethyl acetate (s_1316) -> phenethyl acetate (s_1317)  (cytoplasm)

48. phosphate transport
   H+ (s_0796) + phosphate (s_1324) <-> H+ (s_0794) + phosphate (s_1322)  (cytoplasm)
   Genes: PHO89 [YBR296C] or PHO87 [YCR037C] or PHO90 [YJL198W] or PHO84 [YML123C] or PHO91 [YNR013C]

49. potassium transport
   H+ (s_0796) + potassium (s_1374) <-> H+ (s_0794) + potassium (s_1373)  (cytoplasm)
   Genes: NHX1 [YDR456W] or TRK1 [YJL129C]

50. putrescine transport
   H+ (s_0794) + putrescine (s_1390) <-> H+ (s_0796) + putrescine (s_1389)  (cytoplasm)
   Genes: TPO1 [YLL028W] or TPO4 [YOR273C]

51. sodium proton antiporter
   H+ (s_0796) + sodium (s_1437) <-> H+ (s_0794) + sodium (s_1438)  (cytoplasm)
   Genes: NHX1 [YDR456W] or NHA1 [YLR138W]

52. spermidine transport
   H+ (s_0794) + spermidine (s_1440) <-> H+ (s_0796) + spermidine (s_1439)  (cytoplasm)
   Genes: AGP2 [YBR132C] or DUR3 [YHL016C] or GAP1 [YKR039W] or TPO1 [YLL028W] or TPO4 [YOR273C] or SAM3 [YPL274W]

53. spermine transport
   H+ (s_0794) + spermine (s_1443) <-> H+ (s_0796) + spermine (s_1442)  (cytoplasm)
   Genes: TPO2 [YGR138C] or TPO1 [YLL028W] or TPO4 [YOR273C] or TPO3 [YPR156C]

54. sulfate uniport
   sulphate (s_1468) -> sulphate (s_1467)  (cytoplasm)
   Genes: SUL1 [YBR294W] or SUL2 [YLR092W]

55. sulfite transport
   sulphite (s_1469) -> sulphite (s_1470)  (cytoplasm)
   Genes: SSU1 [YPL092W]

56. taurine transport
   taurine (s_1471) <-> taurine (s_1472)  (cytoplasm)

57. water diffusion
   H2O (s_0805) <-> H2O (s_0803)  (cytoplasm)
   Genes: AQY2 [YLL052C] or AQY1 [YPR192W]

58. 2-isopropylmalate transport
   2-isopropylmalate (s_0162) <-> 2-isopropylmalate (s_0163)  (cytoplasm)

59. 2-methyl-1-butanol transport
   2-methylbutanol (s_0169) <-> 2-methylbutanol (s_0170)  (cytoplasm)

60. 2-methylbutanal transport
   2-methylbutanal (s_0166) <-> 2-methylbutanal (s_0167)  (cytoplasm)

61. 2-methylpropanal transport
   isobutyraldehyde (s_0937) <-> isobutyraldehyde (s_0938)  (cytoplasm)

62. 2-phenylethanol transport
   2-phenylethanol (s_0186) <-> 2-phenylethanol (s_0185)  (cytoplasm)

63. 3-methyl-oxopentanoate trasport
   (S)-3-methyl-2-oxopentanoate (s_0058) <-> (S)-3-methyl-2-oxopentanoate (s_0056)  (cytoplasm)

64. 3-methylbutanal transport
   3-methylbutanal (s_0234) <-> 3-methylbutanal (s_0235)  (cytoplasm)
   Note: MetaNetX ID curated (PR #220)

65. 4-aminobenzoate transport
   4-aminobenzoate (s_0271) <-> 4-aminobenzoate (s_0272)  (cytoplasm)

66. 7,8-diaminononanoate transport
   7,8-diaminononanoate (s_0342) <-> 7,8-diaminononanoate (s_0341)  (cytoplasm)

67. acetaldehyde transport
   acetaldehyde (s_0360) <-> acetaldehyde (s_0359)  (cytoplasm)

68. citrate transport
   citrate (s_0523) <-> citrate (s_0522)  (cytoplasm)

69. CO2 transport
   CO2 (s_0456) <-> CO2 (s_0458)  (cytoplasm)

70. D-glucosamine 6-phosphate uniport
   alpha-D-glucosamine 6-phosphate (s_0413) <-> alpha-D-glucosamine 6-phosphate (s_0412)  (cytoplasm)

71. deoxyadenosine transport
   2'-deoxyadenosine (s_0133) -> 2'-deoxyadenosine (s_0132)  (cytoplasm)

72. deoxycytidine transport
   deoxycytidine (s_0611) -> deoxycytidine (s_0610)  (cytoplasm)

73. deoxyguanosine transport
   2'-deoxyguanosine (s_0135) -> 2'-deoxyguanosine (s_0134)  (cytoplasm)

74. deoxyinosine transport
   2'-deoxyinosine (s_0137) -> 2'-deoxyinosine (s_0136)  (cytoplasm)

75. dTTP uniport
   dTTP (s_0651) <-> dTTP (s_0650)  (cytoplasm)

76. ethanol transport
   ethanol (s_0680) <-> ethanol (s_0681)  (cytoplasm)

77. myristate (n-C14:0) transport
   myristate (s_1163) <-> myristate (s_1161)  (cytoplasm)

78. formate transport
   fumarate (s_0726) <-> fumarate (s_0725)  (cytoplasm)

79. glycoaldehyde transport
   glycolaldehyde (s_0776) <-> glycolaldehyde (s_0775)  (cytoplasm)

80. guanosine transport
   guanosine (s_0791) -> guanosine (s_0790)  (cytoplasm)

81. H+ diffusion
   H+ (s_0796) -> H+ (s_0794)  (cytoplasm)

82. hexadecanoate (n-C16:0) transport
   palmitate (s_1288) <-> palmitate (s_1286)  (cytoplasm)
   Genes: FAT1 [YBR041W]

83. hexadecenoate (n-C16:1) transport
   palmitoleate (s_1295) <-> palmitoleate (s_1293)  (cytoplasm)
   Genes: FAT1 [YBR041W]

84. hypoxanthine transport
   hypoxanthine (s_0844) <-> hypoxanthine (s_0843)  (cytoplasm)

85. indole-3-acetaldehyde transport
   indol-3-ylacetaldehyde (s_0850) <-> indol-3-ylacetaldehyde (s_0851)  (cytoplasm)

86. inosine transport
   inosine (s_0857) -> inosine (s_0856)  (cytoplasm)

87. isoamyl alcohol transport
   isoamylol (s_0929) <-> isoamylol (s_0930)  (cytoplasm)

88. isobutyl alcohol transport
   isobutanol (s_0932) <-> isobutanol (s_0933)  (cytoplasm)

89. L-arabinitol transport
   L-arabinitol (s_0962) <-> L-arabinitol (s_0961)  (cytoplasm)

90. L-homoserine transport
   L-homoserine (s_1015) <-> L-homoserine (s_1014)  (cytoplasm)

91. L-malate transport
   (S)-malate (s_0067) <-> (S)-malate (s_0066)  (cytoplasm)

92. alpha-ketoglutarate/malate transporter
   (S)-malate (s_0067) + 2-oxoglutarate (s_0180) <-> (S)-malate (s_0066) + 2-oxoglutarate (s_0181)  (cytoplasm)

93. 2-oxoglutarate transport
   2-oxoglutarate (s_0181) <-> 2-oxoglutarate (s_0180)  (cytoplasm)

94. L-sorbose transport
   L-sorbose (s_1044) <-> L-sorbose (s_1043)  (cytoplasm)
   Genes: HXT15 [YDL245C] or HXT7 [YDR342C] or HXT6 [YDR343C] or HXT3 [YDR345C] or HXT13 [YEL069C] or HXT10 [YFL011W] or HXT4 [YHR092C] or HXT5 [YHR096C] or HXT8 [YJL214W] or HXT9 [YJL219W] or HXT16 [YJR158W] or HXT17 [YNR072W] or HXT11 [YOL156W]

95. NMN transport
   NMN (s_1225) -> NMN (s_1224)  (cytoplasm)

96. O2 transport
   oxygen (s_1277) <-> oxygen (s_1275)  (cytoplasm)

97. octadecanoate (n-C18:0) transport
   stearate (s_1450) <-> stearate (s_1449)  (cytoplasm)
   Genes: FAT1 [YBR041W]

98. oxaloacetate transport
   oxaloacetate (s_1271) <-> oxaloacetate (s_1272)  (cytoplasm)

99. PAP uniport
   adenosine 3',5'-bismonophosphate (s_0391) <-> adenosine 3',5'-bismonophosphate (s_0390)  (cytoplasm)

100. phenylacetaldehyde transport
   phenylacetaldehyde (s_1318) <-> phenylacetaldehyde (s_1319)  (cytoplasm)

101. succinate transport
   succinate (s_1459) <-> succinate (s_1458)  (cytoplasm)

102. thymidine transport
   thymidine (s_1494) <-> thymidine (s_1493)  (cytoplasm)

103. tryptophol transport
   tryptophol (s_1529) <-> tryptophol (s_1530)  (cytoplasm)

104. xanthine transport
   9H-xanthine (s_0358) <-> 9H-xanthine (s_0357)  (cytoplasm)

105. xanthosine transport
   xanthosine (s_1564) -> xanthosine (s_1563)  (cytoplasm)

106. xylitol transport
   xylitol (s_1567) <-> xylitol (s_1566)  (cytoplasm)
   Genes: HXT15 [YDL245C] or FPS1 [YLL043W]

107. 14-demethyllanosterol transport
   14-demethyllanosterol (s_2766) <-> 14-demethyllanosterol (s_0122)  (cytoplasm)

108. ergosta-5,7,22,24(28)-tetraen-3beta-ol transport
   ergosta-5,7,22,24(28)-tetraen-3beta-ol (s_2768) <-> ergosta-5,7,22,24(28)-tetraen-3beta-ol (s_0662)  (cytoplasm)

109. octanoate (n-C8:0) transport
   octanoate (s_1250) <-> octanoate (s_1248)  (cytoplasm)

110. decanoate (n-C10:0) transport
   decanoate (s_0597) <-> decanoate (s_0595)  (cytoplasm)

111. laurate (n-C12:0) transport
   laurate (s_1067) <-> laurate (s_1065)  (cytoplasm)
   Genes: FAT1 [YBR041W]

112. octadecenoate (n-C18:1) transport
   oleate (s_2826) <-> oleate (s_1260)  (cytoplasm)
   Genes: FAT1 [YBR041W]

113. Sodium transport ATPase 5 (EC 3.6.3.7)
   ATP + H2O + sodium -> ADP + H+ + phosphate + sodium  (cytoplasm)
   Genes: ENA5 [YDR038C] or ENA2 [YDR039C] or ENA1 [YDR040C]
   Note: added after new annotation (PR #142)

114. Broad-range acid phosphatase DET1 (EC 3.1.3.-) (Decreased ergosterol transport protein 1)
   ATP + H2O + sterols <-> ADP + H+ + phosphate + sterols  (cytoplasm)
   Genes: DET1 [YDR051C] or YOL075C
   Note: added after new annotation (PR #142)

115. glycerol 2-phosphate(2-) transport
   glycerol 2-phosphate(2-) (s_4063) <-> glycerol 2-phosphate(2-) (s_4062)  (cytoplasm)

116. L-Threonine phosphate transport in via proton symport
   H+ (s_0796) + O-phospho-L-threonine (s_4065) <-> H+ (s_0794) + O-phospho-L-threonine (s_4064)  (cytoplasm)

117. Guanosine transport via proton symport
   H+ (s_0796) + guanosine 2'-monophosphate (s_4067) <-> H+ (s_0794) + guanosine 2'-monophosphate (s_4066)  (cytoplasm)
   Note: added after the Biolog update (PR #149); guanosine 2'-monophosphate_P Source

118. Guanosine transport via proton symport(for 3'-GMP)
   H+ (s_0796) + 3'-GMP (s_4069) <-> H+ (s_0794) + 3'-GMP (s_4068)  (cytoplasm)
   Note: added after the Biolog update (PR #149); 3'-GMP_P Source

119. 2-Phosphoglycolate transport in/out via proton symport
   H+ (s_0796) + 2-phosphoglycolate (s_4070) <-> H+ (s_0794) + 2-phosphoglycolate (s_4071)  (cytoplasm)

120. cysteamine S-phosphate transport via proton symport
   cysteamine S-phosphate (s_4075) <-> cysteamine S-phosphate (s_4072)  (cytoplasm)
   Note: added after the Biolog update (PR #149); cysteamine S-phosphate_P Source

121. 2-aminobutyrate transport
   H+ (s_0796) + 2-aminobutanoate (s_4080) <-> H+ (s_0794) + 2-aminobutanoate (s_4079)  (cytoplasm)
   Note: added after the Biolog update (PR #149); 2-aminobutanoate_N Source

122. Uridine 2'-phosphate transport in via proton symport
   H+ (s_0796) + uridine 2'-phosphate (s_4082) <-> H+ (s_0794) + uridine 2'-phosphate (s_4081)  (cytoplasm)

123. 3'-UMP transport in via proton symport
   H+ (s_0796) + 3'-UMP (s_4084) <-> H+ (s_0794) + 3'-UMP (s_4083)  (cytoplasm)

124. Gly-Met transport via proton symport
   H+ (s_0796) + Gly-Met (s_4085) <-> H+ (s_0794) + Gly-Met (s_4086)  (cytoplasm)
   Genes: DAL5 [YJR152W] or PTR2 [YKR093W]

125. N-phosphocreatine transport
   H+ (s_0796) + N-phosphocreatine (s_4090) <-> H+ (s_0794) + N-phosphocreatine (s_4088)  (cytoplasm)
   Note: added after the Biolog update (PR #149); N-phosphocreatine_P Source

126. creatinine transport
   H+ (s_0796) + creatinine (s_4091) <-> H+ (s_0794) + creatinine (s_4089)  (cytoplasm)
   Note: added after the Biolog update (PR #149); N-phosphocreatine_P Source

127. L-arginine phosphate transport in/out via proton symport
   H+ (s_0796) + N(omega)-phospho-L-arginine (s_4093) <-> H+ (s_0794) + N(omega)-phospho-L-arginine (s_4092)  (cytoplasm)

128. Tripolyphosphate transport in via proton symport
   H+ (s_0796) + triphosphate (s_4099) <-> H+ (s_0794) + triphosphate (s_4098)  (cytoplasm)

129. Cytidine- 2'- Monophosphate transport in via proton symport
   H+ (s_0796) + cytidine 2'-phosphate (s_4101) <-> H+ (s_0794) + cytidine 2'-phosphate (s_4100)  (cytoplasm)

130. 2',3'-Cyclic UMP transport in via proton symport
   H+ (s_0796) + 2',3'-cyclic UMP (s_4103) <-> H+ (s_0794) + 2',3'-cyclic UMP (s_4102)  (cytoplasm)

131. 3-Sulfino-L-alanine transport via proton antiport
   H+ (s_0796) + 3-sulfino-L-alanine (s_4105) <-> H+ (s_0794) + 3-sulfino-L-alanine (s_4104)  (cytoplasm)

132. 3AMP transport via diffusion (extracellular to periplasm)
   3'-AMP (s_4107) <-> 3'-AMP (s_4106)  (cytoplasm)

133. Palatinose transport in via proton symport
   H+ (s_0796) + 6-O-alpha-D-glucopyranosyl-D-fructofuranose (s_4109) <-> H+ (s_0794) + 6-O-alpha-D-glucopyranosyl-D-fructofuranose (s_4108)  (cytoplasm)

134. Acetylcysteine transport via proton symport
   H+ (s_0796) + N-acetyl-L-cysteine (s_4111) <-> H+ (s_0794) + N-acetyl-L-cysteine (s_4110)  (cytoplasm)

135. etrathionate transport via diffusion
   tetrathionate (s_4114) <-> tetrathionate (s_4112)  (cytoplasm)

136. 5-Dehydro-D-gluconate transport via proton symport
   H+ (s_0796) + 5-dehydro-D-gluconate (s_4118) <-> H+ (s_0794) + 5-dehydro-D-gluconate (s_4117)  (cytoplasm)

137. ala-L-asp-L transport via proton symport
   H+ (s_0796) + Ala-Asp (s_4119) <-> H+ (s_0794) + Ala-Asp (s_4120)  (cytoplasm)
   Genes: DAL5 [YJR152W] or PTR2 [YKR093W]

138. 2',3'-Cyclic CMP transport in via proton symport
   H+ (s_0796) + 2',3'-cyclic CMP (s_4127) <-> H+ (s_0794) + 2',3'-cyclic CMP (s_4126)  (cytoplasm)

139. Methanol diffusion
   methanol (s_4123) -> methanol (s_4124)  (cytoplasm)

140. alpha-Methyl-D-glucoside transport via proton symport
   H+ (s_0796) + methyl alpha-D-glucopyranoside (s_4125) <-> H+ (s_0794) + methyl alpha-D-glucopyranoside (s_4122)  (cytoplasm)

141. D-tagatose uptake via diffusion
   D-tagatose (s_4130) <-> D-tagatose (s_4128)  (cytoplasm)
   Genes: HXT15 [YDL245C] or HXT7 [YDR342C] or HXT6 [YDR343C] or HXT3 [YDR345C] or HXT13 [YEL069C] or HXT10 [YFL011W] or HXT4 [YHR092C] or HXT1 [YHR094C] or HXT5 [YHR096C] or HXT8 [YJL214W] or HXT9 [YJL219W] or HXT16 [YJR158W] or HXT2 [YMR011W] or HXT17 [YNR072W] or HXT11 [YOL156W]
   Note: added after the Biolog update (PR #149); D-tagatose_C Source

142. Ala-Gln transport via proton symport
   H+ (s_0796) + Ala-Gln (s_4034) <-> H+ (s_0794) + Ala-Gln (s_4035)  (cytoplasm)
   Genes: DAL5 [YJR152W] or PTR2 [YKR093W]

143. Ala-Thr transport via proton symport (extracellular to cytosol)
   H+ (s_0796) + Ala-Thr (s_4040) <-> H+ (s_0794) + Ala-Thr (s_4041)  (cytoplasm)
   Genes: DAL5 [YJR152W] or PTR2 [YKR093W]
   Note: added after the Biolog update (PR #149); Ala-Thr_N Source

144. Gly-Asn transport via proton symport (extracellular to cytosol)
   H+ (s_0796) + Gly-Asn (s_4053) <-> H+ (s_0794) + Gly-Asn (s_4054)  (cytoplasm)
   Genes: DAL5 [YJR152W] or PTR2 [YKR093W]
   Note: added after the Biolog update (PR #149); Gly-Asn_N Source

145. glycerol 1-phosphate transport
   glycerol 1-phosphate (s_4049) <-> glycerol 1-phosphate (s_4048)  (cytoplasm)
   Note: added after the Biolog update (PR #149); glycerol 1-phosphate_P Source

146. D-O-Phosphoserine transport in/out via proton symport
   H+ (s_0796) + O-phosphonatooxy-D-serine(2-) (s_4078) <-> H+ (s_0794) + O-phosphonatooxy-D-serine(2-) (s_4077)  (cytoplasm)

147. L-alanyl-L-glutamate transport in via proton symport
   H+ (s_0796) + Ala-Glu (s_4037) <-> H+ (s_0794) + Ala-Glu (s_4038)  (cytoplasm)
   Genes: DAL5 [YJR152W] or PTR2 [YKR093W]

148. L-Cysteate transport via proton symport
   H+ (s_0796) + L-cysteate (s_4139) <-> H+ (s_0794) + L-cysteate (s_4138)  (cytoplasm)

149. 2-Hydroxyethanesulfonate transport via proton symport
   H+ (s_0796) + 2-hydroxyethane-1-sulfonate (s_4116) <-> H+ (s_0794) + 2-hydroxyethane-1-sulfonate (s_4115)  (cytoplasm)

150. 3-Oxalomalate transport via proton symport
   H+ (s_0796) + 3-oxalomalate(3-) (s_4137) <-> H+ (s_0794) + 3-oxalomalate(3-) (s_4136)  (cytoplasm)

151. Gly-Gln transport via proton symport
   H+ (s_0796) + Gly-Gln (s_4056) <-> H+ (s_0794) + Gly-Gln (s_4057)  (cytoplasm)
   Genes: DAL5 [YJR152W] or PTR2 [YKR093W]

152. N-Acetylmethionine transport via proton symport
   H+ (s_0796) + N(alpha)-acetyl-L-methionine (s_4135) <-> H+ (s_0794) + N(alpha)-acetyl-L-methionine (s_4134)  (cytoplasm)

153. Phosphotyrosine transport via proton symport
   H+ (s_0796) + O(4)-phospho-L-tyrosine (s_4097) <-> H+ (s_0794) + O(4)-phospho-L-tyrosine (s_4096)  (cytoplasm)

154. Ala-His transport via proton symport
   H+ (s_0796) + Ala-His (s_4050) <-> H+ (s_0794) + Ala-His (s_4051)  (cytoplasm)
   Genes: DAL5 [YJR152W] or PTR2 [YKR093W]

155. thymidine 3-monophosphate transport
   thymidine 3'-monophosphate (s_4045) <-> thymidine 3'-monophosphate (s_4044)  (cytoplasm)
   Note: added after the Biolog update (PR #149); thymidine 3'-monophosphate_P Source

156. thymidine 5-monophosphate transport
   thymidine 5'-monophosphate (s_4047) <-> thymidine 5'-monophosphate (s_4046)  (cytoplasm)
   Note: added after the Biolog update (PR #149); thymidine 5'-monophosphate_P Source

157. Gly-Glu transport via proton symport (extracellular to cytosol)
   H+ (s_0796) + Gly-Glu (s_4059) <-> H+ (s_0794) + Gly-Glu (s_4060)  (cytoplasm)
   Genes: DAL5 [YJR152W] or PTR2 [YKR093W]
   Note: added after the Biolog update (PR #149); Gly-Glu_N Source

158. 23cGMP transport via diffusion (extracellular to periplasm)
   2',3'-cyclic GMP (s_4095) <-> 2',3'-cyclic GMP (s_4094)  (cytoplasm)

159. D-Glycerate 2-phosphate transport in/out via proton symport
   H+ (s_0796) + 2-phospho-D-glyceric acid (s_4141) <-> 2-phospho-D-glyceric acid (s_0188) + H+ (s_0794)  (cytoplasm)

160. 3-Phospho-D-glycerate transport in/out via proton symport
   H+ (s_0796) + 3-phosphonato-D-glycerate(3-) (s_4142) <-> 3-phosphonato-D-glycerate(3-) (s_0260) + H+ (s_0794)  (cytoplasm)

161. D-glucose 1-phosphate transport via diffusion
   D-glucose 1-phosphate (s_4145) <-> D-glucose 1-phosphate (s_0567)  (cytoplasm)

162. carbamoyl phosphate nuclear transport via diffusion
   carbamoyl phosphate (s_4146) <-> carbamoyl phosphate (s_0455)  (cytoplasm)

163. Met-Ala transport via proton symport (extracellular to cytosol)
   H+ (s_0796) + Met-Ala (s_4143) <-> H+ (s_0794) + Met-Ala (s_4144)  (cytoplasm)
   Genes: DAL5 [YJR152W] or PTR2 [YKR093W]
   Note: added after the Biolog update (PR #149); Met-Ala_N Source

164. O-Phospho-L-serine transport in via proton symport
   H+ (s_0796) + 3-phospho-serine (s_4147) <-> 3-phospho-serine (s_0259) + H+ (s_0794)  (cytoplasm)

165. GMP transport via proton symport
   H+ (s_0796) + GMP (s_4148) <-> GMP (s_0782) + H+ (s_0794)  (cytoplasm)

166. myo-inositol phosphate transport via diffusion (extracellular to periplasm)
   myo-inositol hexakisphosphate (s_4149) <-> myo-inositol hexakisphosphate (s_1158)  (cytoplasm)

167. D-glucose 6-phosphate transport
   D-glucose 6-phosphate (s_4150) <-> D-glucose 6-phosphate (s_0568)  (cytoplasm)

168. UMP transport
   UMP (s_4151) <-> UMP (s_1545)  (cytoplasm)

169. Phosphoenolpyruvate transport in via proton symport
   H+ (s_0796) + phosphoenolpyruvate (s_4152) <-> H+ (s_0794) + phosphoenolpyruvate (s_1360)  (cytoplasm)

170. Mannose 6-phosphate transport via diffusion (extracellular to periplasm)
   D-mannose 6-phosphate (s_4153) <-> D-mannose 6-phosphate (s_0574)  (cytoplasm)

171. 6-Phospho-D-gluconate transport in/out via proton symport
   H+ (s_0796) + 6-phospho-D-gluconate (s_4155) <-> 6-phospho-D-gluconate (s_0340) + H+ (s_0794)  (cytoplasm)

172. MAN1P transport in/out via proton symport
   H+ (s_0796) + D-mannose 1-phosphate (s_4156) <-> D-mannose 1-phosphate (s_0573) + H+ (s_0794)  (cytoplasm)

173. Pyrophosphate transport in via proton symport
   2 H+ (s_0796) + diphosphate (s_4157) <-> diphosphate (s_0633) + 2 H+ (s_0794)  (cytoplasm)

174. Choline phosphate intracellular transport
   choline phosphate (s_4158) <-> choline phosphate (s_0514)  (cytoplasm)
   Note: added after the Biolog update (PR #149); choline phosphate_P Source

175. thiosulfate transport
   thiosulfate (s_4159) <-> thiosulfate (s_4113)  (cytoplasm)

176. AMP transport in/out via proton symport
   H+ (s_0796) + AMP (s_4160) <-> AMP (s_0423) + H+ (s_0794)  (cytoplasm)

177. 23cAMP transport via diffusion (extracellular to periplasm)
   2',3'-cyclic AMP (s_4161) <-> 2',3'-cyclic AMP (s_0131)  (cytoplasm)

178. Adenosine- 2'-Monophosphate transport in via proton symport
   H+ (s_0796) + adenosine 2'-phosphate (s_4162) <-> adenosine 2'-phosphate (s_0389) + H+ (s_0794)  (cytoplasm)

179. CMP transport in/out via proton symport
   H+ (s_0796) + CMP (s_4163) <-> CMP (s_0526) + H+ (s_0794)  (cytoplasm)

180. D-glucosamine transport via diffusion (extracellular to periplasm)
   D-Glucosamine (s_4164) <-> D-Glucosamine (s_3953)  (cytoplasm)

181. Dihydroxyacetone transport via facilitated diffusion
   glycerone (s_4167) <-> glycerone (s_0771)  (cytoplasm)

182. Ala-Leu transport via proton symport (extracellular to cytosol)
   H+ (s_0796) + Ala-Leu (s_4168) <-> H+ (s_0794) + Ala-Leu (s_4169)  (cytoplasm)
   Genes: DAL5 [YJR152W] or PTR2 [YKR093W]
   Note: added after the Biolog update (PR #149); Ala-Leu_N Source

183. L-alanylglycine transport via proton antiport
   H+ (s_0796) + Ala-Gly (s_4170) <-> H+ (s_0794) + Ala-Gly (s_4171)  (cytoplasm)
   Genes: DAL5 [YJR152W] or PTR2 [YKR093W]

184. N-acetyl-L-glutamate transport
   N-acetyl-L-glutamate (s_4172) <-> N-acetyl-L-glutamate (s_4173)  (cytoplasm)
   Note: added after the Biolog update (PR #149); N-acetyl-L-glutamate_N Source

185. Lipoamide transport via proton symport
   H+ (s_0796) + lipoamide (s_4174) <-> H+ (s_0794) + lipoamide (s_4175)  (cytoplasm)

186. L-methionine S-oxide transport via diffusion (extracellular)
   L-Methionine S-oxide (s_4176) <-> L-Methionine S-oxide (s_3837)  (cytoplasm)

187. Cysteamine transport via proton antiport
   H+ (s_0796) + cysteamine (s_4074) <-> H+ (s_0794) + cysteamine (s_4073)  (cytoplasm)

188. Ca(2+) transport
   H+ (s_0796) + Ca(2+) (s_4199) <-> H+ (s_0794) + Ca(2+) (s_3880)  (cytoplasm)
   Genes: SMF1 [YOL122C]
   Note: added for BiomassUpdate (PR #174)

189. chloride transport
   chloride (s_4200) <-> chloride (s_3778)  (cytoplasm)
   Genes: BOR1 [YNL275W]
   Note: added for BiomassUpdate (PR #174)

190. Cu2(+) transport
   H+ (s_0796) + Cu2(+) (s_4201) <-> H+ (s_0794) + Cu2(+) (s_4019)  (cytoplasm)
   Genes: SMF1 [YOL122C]
   Note: added for BiomassUpdate (PR #174)

191. Mn(2+) transport
   H+ (s_0796) + Mn(2+) (s_4202) <-> H+ (s_0794) + Mn(2+) (s_3801)  (cytoplasm)
   Genes: ALR1 [YOL130W]
   Note: added for BiomassUpdate (PR #174)

192. Zn(2+) transport
   H+ (s_0796) + Zn(2+) (s_4203) <-> H+ (s_0794) + Zn(2+) (s_3822)  (cytoplasm)
   Genes: ZRT1 [YGL255W] or ZRT2 [YLR130C]
   Note: added for BiomassUpdate (PR #174)

193. Mg(2+) transport
   H+ (s_0796) + Mg(2+) (s_4204) <-> H+ (s_0794) + Mg(2+) (s_4013)  (cytoplasm)
   Genes: HIP1 [YGR191W] or ALR1 [YOL130W]
   Note: added for BiomassUpdate (PR #174)

194. ethyl hexanoate transport
   ethyl hexanoate (s_4221) <-> ethyl hexanoate (s_4226)  (cytoplasm)
   Note: added for FA ester pathways (PR #190)

195. ethyl octanoate transport
   ethyl octanoate (s_4222) <-> ethyl octanoate (s_4227)  (cytoplasm)
   Note: added for FA ester pathways (PR #190)

196. ethyl butanoate transport
   ethyl butanoate (s_4223) <-> ethyl butanoate (s_4228)  (cytoplasm)
   Note: added for FA ester pathways (PR #190)

197. hexyl acetate transport
   hexyl acetate (s_4224) -> hexyl acetate (s_4229)  (cytoplasm)
   Note: added for FA ester pathways (PR #190)

198. ethyl decanoate transport
   ethyl decanoate (s_4225) -> ethyl decanoate (s_4230)  (cytoplasm)
   Note: added for FA ester pathways (PR #190)

199. propanal transport, cytosol
   propanal (s_4232) <-> propanal (s_4236)  (cytoplasm)
   Note: added for FA ester pathways (PR #190)

200. 1-propyl alcohol transport, cytosol
   propanol (s_4233) <-> propanol (s_4237)  (cytoplasm)
   Note: added for FA ester pathways (PR #190)

201. methional transport, cytosol
   methional (s_4238) <-> methional (s_4242)  (cytoplasm)
   Note: added for FA ester pathways (PR #190)

202. methionol transport, cytosol
   methionol (s_4239) <-> methionol (s_4243)  (cytoplasm)
   Note: added for FA ester pathways (PR #190)

203. (4-hydroxyphenyl)acetaldehyde transport, cytosol
   (4-hydroxyphenyl)acetaldehyde (s_4244) <-> (4-hydroxyphenyl)acetaldehyde (s_4248)  (cytoplasm)
   Note: added for FA ester pathways (PR #190)

204. tyrosol transport, cytosol
   tyrosol (s_4245) <-> tyrosol (s_4249)  (cytoplasm)
   Note: added for FA ester pathways (PR #190)

205. tyrosyl acetate transport
   tyrosyl acetate (s_4254) -> tyrosyl acetate (s_4255)  (cytoplasm)
   Note: added for FA ester pathways (PR #190)

206. methionyl acetate transport
   methionyl acetate (s_4256) -> methionyl acetate (s_4257)  (cytoplasm)
   Note: added for FA ester pathways (PR #190)

207. propyl acetate transport
   propyl acetate (s_4258) -> propyl acetate (s_4259)  (cytoplasm)
   Note: added for FA ester pathways (PR #190)

208. ethyl-(2S)-lactate transport
   ethyl (2S)-lactate (s_4271) <-> ethyl (2S)-lactate (s_4270)  (cytoplasm)
   Note: Volatile esters and polyphosphate curation (PR #337)

209. ethyl-(2R)-lactate transport
   ethyl (2R)-lactate (s_4273) <-> ethyl (2R)-lactate (s_4272)  (cytoplasm)
   Note: Volatile esters and polyphosphate curation (PR #337)

210. diethyl-succinate transport
   diethyl succinate (s_4274) <-> diethyl succinate (s_4275)  (cytoplasm)
   Note: Volatile esters and polyphosphate curation (PR #337)

211. monoethyl-succinate transport
   monoethyl succinate (s_4276) <-> monoethyl succinate (s_4277)  (cytoplasm)
   Note: Volatile esters and polyphosphate curation (PR #337)

212. ethyl-benzoate transport
   ethyl benzoate (s_4278) <-> ethyl benzoate (s_4279)  (cytoplasm)
   Note: Volatile esters and polyphosphate curation (PR #337)

213. ethyl-pyruvate transport
   ethyl pyruvate (s_4280) <-> ethyl pyruvate (s_4281)  (cytoplasm)
   Note: Volatile esters and polyphosphate curation (PR #337)

214. benzyl-acetate transport
   benzyl acetate (s_4288) <-> benzyl acetate (s_4289)  (cytoplasm)
   Note: Volatile esters and polyphosphate curation (PR #337)

215. ethyl-isobutyrate transport
   ethyl isobutyrate (s_4286) <-> ethyl isobutyrate (s_4287)  (cytoplasm)
   Note: Volatile esters and polyphosphate curation (PR #337)

216. ethyl-2-methylbutyrate transport
   ethyl 2-methylbutyrate (s_4283) <-> ethyl 2-methylbutyrate (s_4284)  (cytoplasm)
   Note: Volatile esters and polyphosphate curation (PR #337)